GCF_022693545.1 (pascalaldo/bigg_models_data): Transport, Outer Membrane Porin
Organism: an organism or community that the file does not name
38 reactions and 2 genes.
The model file names no subsystems; reactions are grouped by the subsystem or pathway that their identifiers have in BiGG, VMH, KEGG or MetaCyc, so a group may be only a fragment of its pathway.

- CO2 [extracellular space] <=> CO2 [periplasm]. CO2 transport via diffusion (extracellular to periplasm), spontaneous (no gene).
- Fe2+ [extracellular space] <=> Fe2+ [periplasm]. Iron (II) transport via diffusion (extracellular to periplasm), encoded by CLOINNGCF_022693545_00485.
- H2O [extracellular space] <=> H2O [periplasm]. H2O transport via diffusion (extracellular to periplasm), spontaneous (no gene).
- Methanol [extracellular space] <=> Methanol [periplasm]. Methanol transport via diffusion (extracellular to periplasm), spontaneous (no gene).
- Magnesium [extracellular space] <=> Magnesium [periplasm]. Magnesium (Mg+2) transport via diffusion (extracellular to periplasm), encoded by CLOINNGCF_022693545_14035.
- Ammonium [extracellular space] <=> Ammonium [periplasm]. Ammonia transport via diffusion (extracellular to periplasm), spontaneous (no gene).
- O2 [extracellular space] <=> O2 [periplasm]. Oxygen transport via diffusion (extracellular to periplasm), spontaneous (no gene).
Boundary reactions, extracellular space, both ways: Adenine; 2-Aminoethylphosphonate; D-Alanyl-D-alanine; N-Acetyl-D-glucosamine(anhydrous)N-Acetylmuramic acid; L-Arginine; Cadmium; Chloride; D-Fructose; D Galactosamine C6H13NO5; Beta D-Galactose; Glycerol 3-phosphate; Hydrogen; Mercury charged 2; L-Isoleucine; L-alanine-L-glutamate; L-Lysine; 2(alpha-D-Mannosyl)-D-glycerate; D-Mannitol; Nitrous oxide; Nickel; Nitric oxide; Ornithine; L-Prolinylglycine; Putrescine; Selenate; Sulfite; Spermidine; Tetrathionate; L-Threonine; Trehalose; Urea.